One subsystem of Pseudomonas_aeruginosa_KBase_DEMETER (hzauzqy/Exogenous-Nutrients), a genome-scale metabolic model of Pseudomonas aeruginosa: 9 reactions and 6 genes.

- 5-amino-1-(5-phospho-D-ribosyl)imidazole + Water + Nicotinamide adenine dinucleotide -> 4-Amino-2-methyl-5-phosphomethylpyrimidine + 2 Formate + 3 proton + Nicotinamide adenine dinucleotide - reduced in the cytosol. 4-amino-2-methyl-5-phosphomethylpyrimidine synthetase, encoded by Pseudomonas_paraeruginosa_ATCC_9027.fna_assembly.RAST.CDS.1324.
- 4-Amino-2-methyl-5-phosphomethylpyrimidine + ATP -> 2-Methyl-4-amino-5-hydroxymethylpyrimidine diphosphate + ADP in the cytosol. phosphomethylpyrimidine kinase (EC 2.7.4.7), encoded by Pseudomonas_paraeruginosa_ATCC_9027.fna_assembly.RAST.CDS.1723.
- 2-Methyl-4-amino-5-hydroxymethylpyrimidine diphosphate + 4-Methyl-5-(2-phosphoethyl)-thiazole + proton -> Diphosphate + Thiamin monophosphate in the cytosol. thiamine-phosphate diphosphorylase (EC 2.5.1.3), encoded by Pseudomonas_paraeruginosa_ATCC_9027.fna_assembly.RAST.CDS.1722.
- ATP + Thiamin monophosphate -> ADP + Thiamine diphosphate in the cytosol. thiamine-phosphate kinase (EC 2.7.4.16), encoded by Pseudomonas_paraeruginosa_ATCC_9027.fna_assembly.RAST.CDS.1478.
- 5-amino-1-(5-phospho-D-ribosyl)imidazole + S-Adenosyl-L-methionine -> 4-Amino-2-methyl-5-phosphomethylpyrimidine + carbon monoxide + 5-Deoxyadenosine + Formate + 2 proton + L-methionine in the cytosol. 4-amino-2-methyl-5-phosphomethylpyrimidine synthetase, encoded by Pseudomonas_paraeruginosa_ATCC_9027.fna_assembly.RAST.CDS.1324.
- Glycine + O2 -> Hydrogen peroxide + Iminoglycine in the cytosol. Glycine oxidase, encoded by Pseudomonas_paraeruginosa_ATCC_9027.fna_assembly.RAST.CDS.2684.
- Glycine + Water + O2 -> glyoxylate + Hydrogen peroxide + Ammonium in the cytosol. Glycine oxidase (EC 1.4.3.19, 1.4.3.3), encoded by Pseudomonas_paraeruginosa_ATCC_9027.fna_assembly.RAST.CDS.2684 or Pseudomonas_paraeruginosa_ATCC_9027.fna_assembly.RAST.CDS.3307.
- 4-Amino-5-hydroxymethyl-2-methylpyrimidine + ATP -> 4-Amino-2-methyl-5-phosphomethylpyrimidine + ADP + proton in the cytosol. hydroxymethylpyrimidine kinase (ATP) (EC 2.7.1.49), encoded by Pseudomonas_paraeruginosa_ATCC_9027.fna_assembly.RAST.CDS.1723.
- ATP + Thiamin -> AMP + proton + Thiamine diphosphate in the cytosol. Thiamin Pyrophosphokinase (Ec 2.7.6.2), no gene assigned.

Genes: Pseudomonas_paraeruginosa_ATCC_9027.fna_assembly.RAST.CDS.1324, Pseudomonas_paraeruginosa_ATCC_9027.fna_assembly.RAST.CDS.2684, Pseudomonas_paraeruginosa_ATCC_9027.fna_assembly.RAST.CDS.3307, Pseudomonas_paraeruginosa_ATCC_9027.fna_assembly.RAST.CDS.1723, Pseudomonas_paraeruginosa_ATCC_9027.fna_assembly.RAST.CDS.1478, Pseudomonas_paraeruginosa_ATCC_9027.fna_assembly.RAST.CDS.1722

Subsystem: Thiamine metabolism